A KEGG organism pathway
Organism: Planococcus glaciei CNCTC7660
Projected from a reference pathway through KEGG orthologs, so not all of it need apply to this organism.
Only part of this genome's gene assignments is listed here.

## Reactions
D-Ribulose 5-phosphate + Formaldehyde <=> D-arabino-Hex-3-ulose 6-phosphate (R05338, EC 4.1.2.43). Catalysed by 3-hexulose-6-phosphate synthase: hxlA (HF394_18245).
D-Fructose 1,6-bisphosphate => D-Fructose 6-phosphate. D-Fructose 1,6-bisphosphate + H2O <=> D-Fructose 6-phosphate + Orthophosphate (R00762, EC 3.1.3.11). Catalysed by fructose-1,6-bisphosphatase II: glpX (HF394_03005).

Name of this pathway: Pentose phosphate pathway - Planococcus glaciei CNCTC7660
KEGG pathway pgla00030
Class: Metabolism > Carbohydrate metabolism

## Modules complete in this genome
Formaldehyde assimilation, ribulose monophosphate pathway (M00345)
